GCA_000165735.1 (dienerlab/2026_strain_course): poly(3-O-beta-D-glucopyranosyl-N-acetylgalactosamine 1-phosphate) wall teichoic acid biosynthesis
Organism: an organism or community that the file does not name
5 reactions and 4 genes.

1. ATP phosphohydrolase (protein-secreting) (rxn00062_c0), EC 7.1.2.2
   H2O + ATP => Phosphate + H+ + ADP  (cytosol)
   Genes: GL538208_1_687 or GL538208_1_627

2. UDP-N-acetyl-D-glucosamine 2-epimerase (rxn00292_c0), EC 5.1.3.14
   H2O + UDP-N-acetylglucosamine => UDP + N-Acetyl-D-mannosamine  (cytosol)

3. UDP-N-acetyl-D-glucosamine 2-epimerase (rxn00297_c0), EC 5.1.3.14
   UDP-N-acetylglucosamine <=> UDP-N-acetyl-D-mannosamine  (cytosol)
   Genes: GL538208_1_694

4. N-acetyl-D-mannosamine N-acetylmannosaminohydrolase (rxn01953_c0), EC 5.1.3.14
   H2O + UDP-N-acetyl-D-mannosamine => UDP + N-Acetyl-D-mannosamine  (cytosol)
   Genes: GL538208_1_694

5. UDP-N-acetyl-D-glucosamine:undecaprenyl-phosphate N-acetyl-D-glucosamine phosphotransferase (rxn08040_c0), EC 2.7.8.33
   UDP-N-acetylglucosamine + Undecaprenylphosphate <=> UMP + Undecaprenyl diphospho N-acetyl-glucosamine  (cytosol)
   Genes: GL538208_1_695